Cardiolipin Biosynthesis CL(a-13:0/i-14:0/17:0/23:0) (PW591316)

Organism: Bos taurus
Category: Metabolic
Propagated by homology from PW396979

Summary:
Cardiolipin (CL) is an important component of the inner mitochondrial membrane where it constitutes about 20% of the total lipid composition. It is essential for the optimal function of numerous enzymes that are involved in mitochondrial energy metabolism (Wikipedia). Cardiolipin biosynthesis occurs mainly in the mitochondria, but there also exists an alternative synthesis route for CDP-diacylglycerol that takes place in the endoplasmic reticulum. This second route may supplement this pathway. All membrane-localized enzymes are coloured dark green in the image. First, dihydroxyacetone phosphate (or glycerone phosphate) from glycolysis is used by the cytosolic enzyme glycerol-3-phosphate dehydrogenase [NAD(+)] to synthesize sn-glycerol 3-phosphate. Second, the mitochondrial outer membrane enzyme glycerol-3-phosphate acyltransferase esterifies an acyl-group to the sn-1 position of sn-glycerol 3-phosphate to form 1-acyl-sn-glycerol 3-phosphate (lysophosphatidic acid or LPA). Third, the enzyme 1-acyl-sn-glycerol-3-phosphate acyltransferase converts LPA into phosphatidic acid (PA or 1,2-diacyl-sn-glycerol 3-phosphate) by esterifying an acyl-group to the sn-2 position of the glycerol backbone. PA is then transferred to the inner mitochondrial membrane to continue cardiolipin synthesis. Fourth, magnesium-dependent phosphatidate cytidylyltransferase catalyzes the conversion of PA into CDP-diacylglycerol. Fifth, CDP-diacylglycerol--glycerol-3-phosphate 3-phosphatidyltransferase synthesizes phosphatidylglycerophosphate (PGP). Sixth, phosphatidylglycerophosphatase and protein-tyrosine phosphatase dephosphorylates PGP to form phosphatidylglycerol (PG). Last, cardiolipin synthase catalyzes the synthesis of cardiolipin by transferring a phosphatidyl group from a second CDP-diacylglycerol to PG. It requires a divalent metal cation cofactor.

Proteins:
Glycerol-3-phosphate dehydrogenase [NAD(+)], cytoplasmic (GPD1, Q5EA88); Glycerol-3-phosphate dehydrogenase [NAD(+)], cytoplasmic (GPD1, Q2HJE6); Phosphatidate cytidylyltransferase 2 (CDS2, A0JNC1); CDP-diacylglycerol--glycerol-3-phosphate 3-phosphatidyltransferase, mitochondrial (PGS1, Q2KJ28); Glycerol-3-phosphate acyltransferase; 1-Acyl-sn-glycerol-3-phosphate acyltransferase epsilon; Phosphatidylglycerophosphatase and protein-tyrosine phosphatase 1; Cardiolipin synthase

Genes in the diagram:
GPAM, AGPAT4, PTPMT1, CRLS1

Metabolites:
Anteisotridecanoyl-CoA; CDP-DG(a-13:0/i-14:0); Coenzyme A; Cytidine monophosphate; Cytidine triphosphate; Dihydroxyacetone phosphate; Glycerol 3-phosphate; Hydrogen Ion; Isotetradecanoyl-CoA; LysoPA(a-13:0/0:0); NAD; NADH; PA(a-13:0/i-14:0); PG(16:0/16:0); PGP(a-13:0/i-14:0); Phosphate; Pyrophosphate; Water

Reactions among these elements:
1. Dihydroxyacetone phosphate + NADH => Glycerol 3-phosphate + NAD; enzyme: Glycerol-3-phosphate dehydrogenase [NAD(+)], cytoplasmic (GPD1)
2. Anteisotridecanoyl-CoA + Glycerol 3-phosphate => Coenzyme A + LysoPA(a-13:0/0:0); enzyme: Glycerol-3-phosphate acyltransferase
3. LysoPA(a-13:0/0:0) + Isotetradecanoyl-CoA => PA(a-13:0/i-14:0) + Coenzyme A; enzyme: 1-Acyl-sn-glycerol-3-phosphate acyltransferase epsilon
4. Cytidine triphosphate + PA(a-13:0/i-14:0) => Pyrophosphate + CDP-DG(a-13:0/i-14:0); enzyme: Phosphatidate cytidylyltransferase 2
5. CDP-DG(a-13:0/i-14:0) + Glycerol 3-phosphate => PGP(a-13:0/i-14:0) + Cytidine monophosphate; enzyme: CDP-diacylglycerol--glycerol-3-phosphate 3-phosphatidyltransferase, mitochondrial